AGORA2 Rhodococcus rhodochrous ATCC 17895: Pentose phosphate pathway
Organism: Rhodococcus rhodochrous ATCC 17895
25 reactions and 21 genes.

reaction | equation | compartment | EC | gene rule | PMID
5-dehydro-D-gluconate reductase | 5-Dehydro-D-gluconate + H+ + NADPH <=> D-gluconate + NADP+ | cytosol | 1.1.1.69 | L299_RS0131595 | -
gluconokinase | ATP + D-gluconate => 6-Phospho-D-gluconate + ADP + H+ | cytosol | 2.7.1.12 | L299_RS0131600 or L299_RS0114710 | -
6-phosphogluconate dehydratase | 6-Phospho-D-gluconate => 2-Dehydro-3-deoxy-D-gluconate 6-phosphate + H2O | cytosol | 4.2.1.12 | - | -
2-dehydro-3-deoxy-phosphogluconate aldolase | 2-Dehydro-3-deoxy-D-gluconate 6-phosphate => Glyceraldehyde 3-phosphate + Pyruvate | cytosol | 4.1.2.14 | - | -
2-Deoxy-D-ribose-5-phosphate acetaldehyde-lyase | 2-deoxy-D-ribose 5-phosphate(2-) <=> Acetaldehyde + Glyceraldehyde 3-phosphate | cytosol | 4.1.2.4 | L299_RS0130210 | -
Transaldolase | Glyceraldehyde 3-phosphate + Sedoheptulose 7-phosphate <=> D-Erythrose 4-phosphate + D-Fructose 6-phosphate | cytosol | 2.2.1.2 | L299_RS0102970 | -
Sedoheptulose 1,7-bisphosphate D-glyceraldehyde-3-phosphate-lyase | Sedoheptulose 1,7-bisphosphate <=> Dihydroxyacetone phosphate + D-Erythrose 4-phosphate | cytosol | 4.1.2.13 | L299_RS0110270 | -
Transketolase | D-Erythrose 4-phosphate + D-xylulose 5-phosphate(2-) <=> D-Fructose 6-phosphate + Glyceraldehyde 3-phosphate | cytosol | 2.2.1.1 | L299_RS0102965 | -
Transketolase | alpha-D-Ribose 5-phosphate + D-xylulose 5-phosphate(2-) <=> Glyceraldehyde 3-phosphate + Sedoheptulose 7-phosphate | cytosol | 2.2.1.1 | L299_RS0102965 | -
ATPSedoheptulose 7-phosphate 1-phosphotransferase | ATP + Sedoheptulose 7-phosphate => ADP + H+ + Sedoheptulose 1,7-bisphosphate | cytosol | 2.7.1.11 | L299_RS0107715 | -
Phosphogluconate Dehydrogenase | 6-Phospho-D-gluconate + NADP+ => CO2 + NADPH + D-ribulose 5-phosphate(2-) | cytosol | 1.1.1.351, 1.1.1.44 | L299_RS0102675 or L299_RS0119890 | -
Ribulose 5-Phosphate 3-Epimerase | D-ribulose 5-phosphate(2-) <=> D-xylulose 5-phosphate(2-) | cytosol | 5.1.3.1 | L299_RS0103095 | -
D-Xylulose 5-phosphate D-glyceraldehyde-3-phosphate-lyase | phosphate + D-xylulose 5-phosphate(2-) => Acetyl phosphate + Glyceraldehyde 3-phosphate + H2O | cytosol | 4.1.2.22 | L299_RS0118120 or L299_RS0120730 | -
Ribose-5-Phosphate Isomerase | alpha-D-Ribose 5-phosphate <=> D-ribulose 5-phosphate(2-) | cytosol | 5.3.1.6 | L299_RS0119065 | -
phosphogluconate dehydrogenase, NAD-dependent | 6-Phospho-D-gluconate + NAD+ => CO2 + NADH + D-ribulose 5-phosphate(2-) | cytosol | - | L299_RS0102675 or L299_RS0119890 | -
Deoxyribokinase | ATP + 2-deoxy-D-ribose => 2-deoxy-D-ribose 5-phosphate(2-) + ADP + H+ | cytosol | 2.7.1.15 | L299_RS0119260 or L299_RS0127060 | -
beta-D-Glucose-6-phosphateNADP+ 1-oxoreductase | beta-D-glucose 6-phosphate + NADP+ <=> 6-phospho-D-glucono-1,5-lactone + H+ + NADPH | cytosol | 1.1.1.49 | L299_RS0102975 | -
6-Phosphogluconolactonase | 6-phospho-D-glucono-1,5-lactone + H2O => 6-Phospho-D-gluconate + H+ | cytosol | 3.1.1.31 | L299_RS0102985 | -
glucose 6-phosphate dehydrogenase | D-Glucose 6-phosphate + NADP+ => 6-phospho-D-glucono-1,5-lactone + H+ + NADPH | cytosol | - | L299_RS0102975 | -
Glucose dehydrogenase (ubiquinone-8 as acceptor) | D-glucose [extracellular space] + H2O [extracellular space] + Ubiquinone-8 [cytosol] => D-gluconate [extracellular space] + H+ [extracellular space] + Ubiquinol-8 [cytosol] | several | - | - | -
L-idonate 5-dehydrogenase | 5-Dehydro-D-gluconate + H+ + NADH <=> L-Idonate + NAD+ | cytosol | 1.1.1.264 | L299_RS0132835 | -
L-indonate 5-dehydrogenase (NADP) | 5-Dehydro-D-gluconate + H+ + NADPH => L-Idonate + NADP+ | cytosol | 1.1.1.264 | L299_RS0132835 | -
Ribokinase | ATP + D-ribose => ADP + H+ + alpha-D-Ribose 5-phosphate | cytosol | 2.7.1.15 | L299_RS0119260 or L299_RS0127060 | -
Phosphoribosylpyrophosphate Synthetase | ATP + alpha-D-Ribose 5-phosphate <=> AMP + H+ + 5-Phospho-alpha-D-ribose 1-diphosphate | cytosol | 2.7.6.1 | L299_RS0106650 | -
Xylulokinase | ATP + D-xylulose => ADP + H+ + D-xylulose 5-phosphate(2-) | cytosol | 2.7.1.17 | L299_RS0100450 | -